Reactions with no subsystem in Pectobacterium sp. (strain SCC3193)
Subsystem of Path2Models BMID000000142797, a genome-scale metabolic model of Pectobacterium sp. (strain SCC3193). It holds 20 reactions and 58 genes.

1. succinate:acceptor oxidoreductase (MNXR56677_i), EC 1.3.99.1
   AH2 + fumarate(2-) ⇌ succinate(2-) + an oxidized electron acceptor  (intracellular)
   Genes: W5S_0923 or W5S_2596 or W5S_3092 or W5S_3093 or W5S_3094 or W5S_3095 or W5S_4092 or W5S_4093 or W5S_4094 or W5S_4095

2. O3-acetyl-L-serine:thiosulfate 2-amino-2-carboxyethyltransferase (reducing, L-cysteine-forming) (MNXR15807_i), EC 2.5.1.47, 2.5.1.49, 4.2.99.8
   H(+) + thioredoxin + trioxidosulfanidosulfate(1-) + O-acetyl-L-serine zwitterion ⇌ thioredoxin disulfide + acetate + L-cysteine zwitterion + HSO(3)(-)  (intracellular)
   Genes: W5S_0898 or W5S_0906 or W5S_3253 or W5S_0820

3. citrate oxaloacetate-lyase (forming acetate from the pro-S carboxymethyl group of citrate) (MNXR1171_i), EC 4.1.3.6
   citrate ⇌ acetate + oxaloacetate  (intracellular)
   Genes: W5S_1972 or W5S_1973 or W5S_1974 or W5S_4239 or W5S_3096 or W5S_4244

4. methanol:hydrogen-peroxide oxidoreductase (MNXR4427_i), EC 1.11.1.21, 1.11.1.6, 1.11.1.7
   2 H2O + formaldehyde ⇌ methanol + hydrogen peroxide  (intracellular)
   Genes: W5S_2668

5. R07462 (MNXR17316_i), EC 2.7.7.73
   C15814 ⇌ C15815  (intracellular)
   Genes: W5S_0229

6. R07465 (MNXR17319_i)
   2-iminoacetate + C15815 + L-tyrosine zwitterion ⇌ 4-methyl-5-(2-phosphonatooxyethyl)thiazole(2-)  (intracellular)
   Genes: W5S_0227

7. R07464 (MNXR17318_i)
   4-methyl-5-(2-phosphonatooxyethyl)thiazole(2-) ⇌ C15815 + 1-deoxy-D-xylulose 5-phosphate(2-) + L-tyrosine zwitterion  (intracellular)
   Genes: W5S_0227 or W5S_0226

8. Cystathionine L-homocysteine-lyase (deaminating) (MNXR14767_i), EC 4.4.1.8
   H2O + cystathionine ⇌ homocysteine zwitterion + NH4(+) + pyruvate  (intracellular)
   Genes: W5S_0394 or W5S_0947

9. 2-Acetolactate pyruvate-lyase (carboxylating) (MNXR56370_i), EC 2.2.1.6
   pyruvate + 2-Hydroxyethyl-ThPP ⇌ H(+) + 2-acetyllactate + Thiamine diphosphate  (intracellular)
   Genes: W5S_0742 or W5S_3932 or W5S_3933 or W5S_3952 or W5S_3953 or W5S_4383 or W5S_4384

10. pyruvate:NAD+ 2-oxidoreductase (CoA-acetylating) (MNXR4132_i), EC 1.2.1.-, 1.2.1.51, 1.2.4.1, 1.8.1.4, 2.3.1.12
   CoA + pyruvate + NAD(+) ⇌ NADH(2-) + CO(2) + acetyl-CoA(4-)  (intracellular)
   Genes: W5S_1943 or W5S_3597 or W5S_3855 or W5S_3892 or W5S_3893 or W5S_3894 or W5S_4251

11. Acetyl-CoA:carbon-dioxide ligase (ADP-forming) (MNXR48676_i), EC 6.4.1.2
   acetyl-CoA(4-) + Carboxybiotin-carboxyl-carrier protein ⇌ malonyl-CoA(5-) + Holo-[carboxylase]  (intracellular)
   Genes: W5S_0268 or W5S_0269 or W5S_1351 or W5S_3343

12. biotin-carboxyl-carrier-protein:carbon-dioxide ligase (ADP-forming) (MNXR48675_i), EC 6.3.4.14
   ATP + bicarbonate + Holo-[carboxylase] ⇌ Carboxybiotin-carboxyl-carrier protein + ADP + phosphate  (intracellular)
   Genes: W5S_0268 or W5S_0269 or W5S_1351 or W5S_3343

13. 2-Oxoglutarate dehydrogenase complex (MNXR595_i), EC 1.2.1.52, 1.2.4.2, 1.8.1.4, 2.3.1.61
   CoA + 2-oxoglutarate + NAD(+) ⇌ NADH(2-) + CO(2) + succinyl-CoA(5-)  (intracellular)
   Genes: W5S_3090 or W5S_3091 or W5S_3892

14. 2-oxoglutarate:[dihydrolipoyllysine-residue succinyltransferase]-lipoyllysine 2-oxidoreductase (decarboxylating, acceptor-succinylating) (MNXR48458_i), EC 1.2.4.2
   2 H(+) + 2-oxoglutarate + Enzyme N6-(lipoyl)lysine ⇌ CO(2) + [Dihydrolipoyllysine-residue succinyltransferase] S-succinyldihydrolipoyllysine  (intracellular)
   Genes: W5S_3090 or W5S_3091 or W5S_3892

15. R09094 (MNXR55423_i)
   H(+) + formate ⇌ CO(2) + H2  (intracellular)
   Genes: W5S_1695 or W5S_3034 or W5S_3035 or W5S_3036

16. RXN-13158.c (MNXR5662_i), EC 1.1.1.85
   NAD(+) + (2R,3S)-3-isopropylmalate(2-) ⇌ NADH(2-) + CO(2) + 4-methyl-2-oxopentanoate  (intracellular)
   Genes: W5S_3936

17. L-Histidinol:NAD+ oxidoreductase (MNXR2968_i), EC 1.1.1.23
   3 H(+) + 2 NADH(2-) + L-histidine zwitterion ⇌ L-histidinol(1+) + H2O + 2 NAD(+)  (intracellular)
   Genes: W5S_1957

18. citrate hydroxymutase (MNXR30608_i), EC 4.2.1.3
   isocitrate(3-) ⇌ citrate  (intracellular)
   Genes: W5S_2627 or W5S_3880

19. 3-isopropylmalate dehydratase (MNXR6217_i), EC 4.2.1.33
   (2S)-2-isopropylmalate(2-) ⇌ (2R,3S)-3-isopropylmalate(2-)  (intracellular)
   Genes: W5S_1200 or W5S_3937 or W5S_1201 or W5S_3938

20. BIOMASS_REACTION
   glycine + L-tyrosine zwitterion + L-aspartate(1-) + L-lysinium(1+) + L-threonine zwitterion + L-isoleucine zwitterion + L-leucine zwitterion + L-valine zwitterion + L-argininium(1+) + L-asparagine zwitterion + glutamate(1-) + L-glutamine zwitterion + L-proline + L-histidine zwitterion + L-alanine zwitterion + L-serine + L-cysteine zwitterion + L-methionine zwitterion + L-phenylalanine + L-tryptophan zwitterion + AMP + GMP(3-) + CMP + UMP(2-) + dAMP + dGMP(2-) + dCMP(2-) + dTMP + glycogen + ATP → ADP + phosphate + biomass  (biomass)

Genes: W5S_0923, W5S_2596, W5S_3092, W5S_3093, W5S_3094, W5S_3095, W5S_4092, W5S_4093, W5S_4094, W5S_4095, W5S_1972, W5S_1973, W5S_1974, W5S_4239, W5S_3096, W5S_4244, W5S_0268, W5S_0269, W5S_1351, W5S_3343, W5S_0898, W5S_0906, W5S_3253, W5S_0820, W5S_0742, W5S_3932, W5S_3933, W5S_3952, W5S_3953, W5S_4383, W5S_4384, W5S_2668, W5S_0227, W5S_0226, W5S_0229, W5S_0394, W5S_0947, W5S_2627, W5S_3880, W5S_1943, W5S_3597, W5S_3855, W5S_3892, W5S_3893, W5S_3894, W5S_4251, W5S_3090, W5S_3091, W5S_1695, W5S_3034, W5S_3035, W5S_3036, W5S_3936, W5S_1200, W5S_3937, W5S_1201, W5S_3938, W5S_1957